One subsystem of Sco-GEM (hongzhonglu/AlphaGEM), a genome-scale metabolic model of Streptomyces coelicolor A3(2): 8 reactions and 6 genes.
The model file names no subsystems; reactions are grouped by the subsystem or pathway that their identifiers have in BiGG, VMH, KEGG or MetaCyc, so a group may be only a fragment of its pathway.

reaction | equation | compartment | EC | gene rule | PMID
L-arabinolactonase | L-arabinono-1,4-lactone + H2O → H+ + L-arabinonate | cytoplasm | 3.1.1.15 | SCO2439 | -
L-arabinonate dehydratase;L-arabonate dehydratase | L-arabinonate → H2O + 2-dehydro-3-deoxy-L-arabinonate | cytoplasm | 4.2.1.25 | SCO2401 | -
L-galactose dehydrogenase | Nicotinamide adenine dinucleotide + L-Galactopyranose → L-galactono-1,4-lactone + H+ + Nicotinamide adenine dinucleotide - reduced | cytoplasm | 1.1.1.316 | SCO0349 | -
L-gulono-gamma-lactone oxidase;gulonolactone (L-) oxidase | O2 + L-gulono-1,4-lactone → Hydrogen peroxide + L-xylo-hex-3-ulono-1,4-lactone | cytoplasm | - | SCO5857 | -
RXN-8784 | L-xylo-hex-3-ulono-1,4-lactone → H+ + L-ascorbate | cytoplasm | - | SCO5857 | -
L-ascorbate oxidase (cytochrome) | L-ascorbate + 2 Ferricytochrome c → H+ + L-dehydro-ascorbate + 2 Ferrocytochrome c | cytoplasm | - | - | -
D-glucarate hydro-lyase | D-Glucarate → 2-Dehydro-3-deoxy-D-glucarate + H2O | cytoplasm | 4.2.1.40 | gudD [SCO2542] or SCO7570 | -
gluconolactonase | L-gulono-1,4-lactone + H2O → L-gulonate + H+ | cytoplasm | 3.1.1.17 | SCO2439 | -

Subsystem: Ascorbate and aldarate metabolism